Pseudomonas_E_iridis_S37_bc32__testmultiplegenomes_RAST_fbamodel_SEED_model (TheMEMOLab/SalmonMicrobialGenomeAtlas_SMGA): genome-scale metabolic model of an organism or community that the file does not name
File Pseudomonas_E_iridis_S37_bc32__testmultiplegenomes.RAST.fbamodel.sbml in the GitHub repository TheMEMOLab/SalmonMicrobialGenomeAtlas_SMGA.

The model has 1500 reactions, 1466 metabolites and 1268 genes. Metabolites by compartment: cytosol_0 1190, extracellular_0 276.
The model file names no subsystems; reactions are grouped by the subsystem or pathway that their identifiers have in BiGG, VMH, KEGG or MetaCyc, so a group may be only a fragment of its pathway.

Subsystems (reactions, genes):
- Reactions with no subsystem: 347, 268
- Transport: 177, 276
- Exchange and demand reactions: 140, 0
- Purine metabolism: 72, 69
- Pyrimidine metabolism: 45, 36
- Porphyrin and chlorophyll metabolism: 36, 34
- Arginine and proline metabolism: 35, 61
- Fatty acid biosynthesis: 35, 25
- Glycine, serine and threonine metabolism: 31, 63
- Cysteine and methionine metabolism: 25, 33
- Pentose phosphate pathway: 22, 22
- Phenylalanine, tyrosine and tryptophan biosynthesis: 22, 22
- Alanine, aspartate and glutamate metabolism: 20, 55
- Valine, leucine and isoleucine degradation: 19, 22
- Glycolysis / Gluconeogenesis: 18, 33
- Lipopolysaccharide biosynthesis: 18, 18
- Nicotinate and nicotinamide metabolism: 16, 20
- Histidine metabolism: 16, 23
- Ubiquinone and other terpenoid-quinone biosynthesis: 15, 20
- Glyoxylate and dicarboxylate metabolism: 14, 24
- Fatty acid elongation: 14, 14
- Pantothenate and CoA biosynthesis: 14, 11
- Fatty Acid Degradation: 12, 26
- Folate biosynthesis: 12, 15
- Valine, leucine and isoleucine biosynthesis: 12, 10
- Lysine biosynthesis: 12, 10
- Citrate cycle (TCA cycle): 11, 14
- Vitamin B6 metabolism: 11, 8
- Pyruvate metabolism: 10, 12
- Amino sugar and nucleotide sugar metabolism: 10, 9
- Terpenoid backbone biosynthesis: 10, 6
- Riboflavin metabolism: 9, 7
- Thiamine metabolism: 9, 6
- Fructose and mannose metabolism: 8, 10
- Lysine degradation: 8, 7
- One carbon pool by folate: 8, 9
- Starch and sucrose metabolism: 8, 6
- biotin biosynthesis I: 8, 11
- Phenylalanine metabolism: 7, 26
- Propanoate metabolism: 7, 13
- Peptidoglycan biosynthesis: 7, 6
- Glycerophospholipid metabolism: 6, 6
- Streptomycin biosynthesis: 6, 11
- Glutathione metabolism: 6, 12
- Benzoate degradation: 6, 13
- Ascorbate and aldarate metabolism: 6, 5
- Biotin metabolism: 6, 5
- Galactose metabolism: 6, 9
- Nitrogen metabolism: 5, 7
- Methane metabolism: 5, 4
- Pentose and glucuronate interconversions: 5, 8
- molybdenum cofactor biosynthesis: 5, 8
- Sulfur metabolism: 4, 11
- beta-Alanine metabolism: 4, 9
- superpathway of chorismate metabolism: 4, 6
- Glycerolipid metabolism: 3, 13
- Tryptophan metabolism: 3, 3
- D-Glutamine and D-glutamate metabolism: 3, 3
- adenosylcobalamin biosynthesis II (aerobic): 3, 3
- Synthesis and degradation of ketone bodies: 3, 4
- glycerol-3-phosphate to cytochrome bo oxidase electron transfer: 2, 2
- Carbon fixation in photosynthetic organisms: 2, 2
- Carbon fixation pathways in prokaryotes: 2, 3
- aerobic respiration I (cytochrome c): 2, 12
- Caprolactam degradation: 2, 3
- Lipid A-core biosynthesis (E. coli K-12): 2, 2
- Inositol phosphate metabolism: 2, 1
- Tyrosine metabolism: 2, 3
- Phosphonate and phosphinate metabolism: 2, 3
- Aminobenzoate degradation: 2, 3
- Lipoic acid metabolism: 2, 1
- D-Alanine metabolism: 2, 3
- long-chain fatty acid activation: 2, 5
- thiazole biosynthesis II (aerobic bacteria): 2, 2
- bis(guanylyl molybdenum cofactor) biosynthesis: 2, 1
- S-methyl-5'-thioadenosine degradation III: 2, 2
- (aminomethyl)phosphonate degradation: 1, 1
- glycerol degradation I: 1, 1
- superoxide radicals degradation: 1, 3
- TCA cycle VII (acetate-producers): 1, 2
- Taurine and hypotaurine metabolism: 1, 1
- ATP biosynthesis: 1, 9
- superpathway of methylglyoxal degradation: 1, 1
- pentose phosphate pathway (oxidative branch) I: 1, 2
- methanogenesis from H2 and CO2: 1, 1
- Biosynthesis of siderophore group nonribosomal peptides: 1, 7
- homospermidine biosynthesis: 1, 1
- superpathway of (Kdo)2-lipid A biosynthesis: 1, 1
- Tropane, piperidine and pyridine alkaloid biosynthesis: 1, 1
- sporopollenin precursors biosynthesis: 1, 1
- Cyanoamino acid metabolism: 1, 2
- L-lysine biosynthesis I: 1, 1
- superpathway of phospholipid biosynthesis I (bacteria): 1, 1
- choline-O-sulfate degradation: 1, 1
- Butirosin and neomycin biosynthesis: 1, 1
- Chloroalkane and chloroalkene degradation: 1, 1
- rubber biosynthesis: 1, 1
- glycerol degradation V: 1, 3
- formaldehyde oxidation II (glutathione-dependent): 1, 1
- heterolactic fermentation: 1, 1
- Geraniol degradation: 1, 1
- Butanoate metabolism: 1, 7
- L-carnitine degradation II: 1, 1
- Biosynthesis of unsaturated fatty acids: 1, 1
- enterobacterial common antigen biosynthesis: 1, 1
- Selenocompound metabolism: 1, 1
- ketogluconate metabolism: 1, 1
- Styrene degradation: 1, 2
- superpathway of histidine, purine, and pyrimidine biosynthesis: 1, 1
- 9-decynoate biosynthesis: 1, 4
- superpathway of purine nucleotides de novo biosynthesis II: 1, 1
- thiamine diphosphate biosynthesis I (E. coli): 1, 1
- L-lysine degradation VII: 1, 0
- cytidylyl molybdenum cofactor biosynthesis: 1, 2
- prenylated FMNH2 biosynthesis: 1, 2
- biotin biosynthesis II: 1, 1
- guanylyl molybdenum cofactor biosynthesis: 1, 1
- pyruvate fermentation to acetate and lactate I: 1, 3
- arsenic detoxification (yeast): 1, 1
- methylerythritol phosphate pathway I: 1, 1
- cyanophycin metabolism: 1, 1
- lipoate biosynthesis and incorporation III (Bacillus): 1, 1
- pyoverdine I biosynthesis: 1, 1
- glycogen degradation I: 1, 1
- iron reduction and absorption: 1, 0

Biomass reaction GramNegativeBiomass auto biomass: 0.246697 L-Arginine + 0.200831 L-Asparagine + 0.00280616 Mn2+ + 40.1102 ATP + 0.0250106 Peptidoglycan polymer (n subunits) + 0.00280616 2-Demethylmenaquinone 8 + 0.00280616 Zn2+ + 0.00280616 K+ + 0.0250106 Bactoprenyl diphosphate + 0.00280616 S-Adenosyl-L-methionine + 0.00280616 Heme + 0.200831 L-Aspartate + 0.0761465 L-Cysteine + 0.00280616 Spermidine + 0.0311453 phosphatidylethanolamine dioctadecanoyl + 0.00280616 Pyridoxal phosphate + 0.00280616 Cl- + 0.0134242 dATP + 0.0908319 UTP + 0.0841036 CTP + 0.211073 L-Threonine + 0.00280616 TPP + 0.0472019 L-Tryptophan + 0.0250106 core oligosaccharide lipid A + 0.00280616 CoA + 0.00280616 Ca2+ + 0.352233 L-Valine + 0.179456 L-Serine + 0.0792636 L-Histidine + 0.127801 L-Methionine + 0.0311453 Stearoylcardiolipin (B. subtilis) + 0.219088 L-Glutamine + 0.00280616 NADP + 0.00280616 fe3 + 0.00280616 Menaquinone 8 + 0.154519 L-Phenylalanine + 0.00280616 BIOT + 0.00280616 5-Methyltetrahydrofolate + RNA transcription + 0.00280616 Cu2+ + 0.00280616 FAD + 0.00280616 GSH + 0.241799 L-Isoleucine + 0.375389 L-Leucine + 0.00280616 Siroheme + 0.00280616 Fe2+ + 0.00280616 FMN + 0.184355 L-Proline + 0.135407 GTP + 0.00280616 UDP-N-acetylglucosamine + 0.00280616 10-Formyltetrahydrofolate + 0.0311453 Phosphatidylglycerol dioctadecanoyl + 0.00280616 Co2+ + 0.427934 L-Alanine + 0.00280616 Tetrahydrofolate + 0.285438 L-Lysine + 0.00280616 Ubiquinone-8 + 0.0186145 dCTP + Protein biosynthesis + 0.00280616 ACP + 35.5403 H2O + 0.120677 L-Tyrosine + DNA replication + 0.219088 L-Glutamate + 0.00280616 Riboflavin + 0.00280616 NAD + 0.50987 Glycine + 0.0186145 dGTP + 0.0134242 TTP + 0.00280616 Putrescine + 0.00280616 Calomide + 0.00280616 Mg + 0.00280616 Sulfate => 0.00280616 Dimethylbenzimidazole + 0.00280616 apo-ACP + 40 H+ + 0.00280616 Cobinamide + 0.484595 PPi + 40 ADP + 39.9972 Phosphate + 0.0250106 Peptidoglycan polymer (n-1 subunits) + Biomass